SRR9274701.asm1 (Gibbons-Lab/2021_microbiome_course_data): Fatty acid synthesis
Organism: an organism or community that the file does not name
4 reactions and 1 gene.
The model file names no subsystems; reactions are grouped by the subsystem or pathway that their identifiers have in BiGG, VMH, KEGG or MetaCyc, so a group may be only a fragment of its pathway.

1. Fatty acid biosynthesis (n-C14:1) (FASC141ACP)
   Dodecanoyl-ACP (n-C12:0ACP) + 2 H+ + Malonyl-[acyl-carrier protein] + Nicotinamide adenine dinucleotide phosphate - reduced -> Acyl carrier protein + CO2 + H2O + Nicotinamide adenine dinucleotide phosphate + Cis-tetradec-7-enoyl-[acyl-carrier protein] (n-C14:1)  (cytosol)

2. B-ketoacyl synthetase (octadecanoate) (KAS13), EC 2.3.1.41
   Acetyl-CoA + 23 H+ + 8 Malonyl CoA + 16 Nicotinamide adenine dinucleotide phosphate - reduced -> 8 CO2 + 9 Coenzyme A + 7 H2O + 16 Nicotinamide adenine dinucleotide phosphate + Octadecanoate (n-C18:0)  (cytosol)
   Genes: k141_23_157

3. B-ketoacyl synthetase (n-C18:1) (KAS17)
   Acetyl-CoA + 22 H+ + 8 Malonyl CoA + 15 Nicotinamide adenine dinucleotide phosphate - reduced -> 8 CO2 + 9 Coenzyme A + 7 H2O + 15 Nicotinamide adenine dinucleotide phosphate + Octadecenoate (n-C18:1)  (cytosol)
   Genes: k141_23_157

4. B-ketoacyl synthetase (n-C16:1) (KAS7)
   Acetyl-CoA + 19 H+ + 7 Malonyl CoA + 13 Nicotinamide adenine dinucleotide phosphate - reduced -> 7 CO2 + 8 Coenzyme A + 6 H2O + Hexadecenoate (n-C16:1) + 13 Nicotinamide adenine dinucleotide phosphate  (cytosol)
   Genes: k141_23_157